Polyketide sugar unit biosynthesis in Escherichia coli (strain B / BL21-DE3)
Subsystem of Path2Models BMID000000142235, a genome-scale metabolic model of Escherichia coli (strain B / BL21-DE3). It holds 4 reactions and 11 genes.
The model assigns no subsystems; reactions are grouped by the KEGG pathway of their KEGG reaction, so a group may be only a fragment of its pathway. Arrows are two-way because the pipeline did not curate directions.

1. dTDP-6-deoxy-L-talose:NADP+ 4-oxidoreductase (MNXR19172_i), EC 1.1.1.133, 1.1.1.134
   H(+) + dTDP-4-dehydro-6-deoxy-L-mannose(2-) + NADPH ⇌ NADP(+) + dTDP-6-deoxy-beta-L-mannose  (intracellular)
   Genes: B21_01935 or MetaCyc_GIYE_1969_MONOMER

2. dTDP-4-dehydro-6-deoxy-D-glucose 3,5-epimerase (MNXR20325_i), EC 5.1.3.13
   dTDP-4-dehydro-6-deoxy-L-mannose(2-) ⇌ dTDP-4-dehydro-6-deoxy-alpha-D-glucose  (intracellular)
   Genes: B21_01933 or MetaCyc_GIYE_1967_MONOMER

3. dTDPglucose 4,6-hydro-lyase (MNXR5009_i), EC 4.2.1.46
   H2O + dTDP-4-dehydro-6-deoxy-alpha-D-glucose ⇌ dTDP-alpha-D-glucose  (intracellular)
   Genes: B21_01936 or B21_03615 or MetaCyc_GIYE_1970_MONOMER or MetaCyc_GIYE_3693_MONOMER

4. dTTP:alpha-D-glucose-1-phosphate thymidylyltransferase (MNXR31449_i), EC 2.7.7.24, 2.7.7.33
   H(+) + diphosphate(3-) + dTDP-alpha-D-glucose ⇌ H(+) + dTTP(3-) + alpha-D-glucose 1-phosphate(2-)  (intracellular)
   Genes: B21_03616 or MetaCyc_GIYE_1968_MONOMER or MetaCyc_GIYE_3694_MONOMER

Genes: B21_01935, MetaCyc_GIYE_1969_MONOMER, B21_01933, MetaCyc_GIYE_1967_MONOMER, B21_01936, B21_03615, MetaCyc_GIYE_1970_MONOMER, MetaCyc_GIYE_3693_MONOMER, B21_03616, MetaCyc_GIYE_1968_MONOMER, MetaCyc_GIYE_3694_MONOMER